Exchange and demand reactions in Holdemania filiformis
Subsystem of 61171.3 (emmamglass/ProbioticsAndWomensHealth), a genome-scale metabolic model of Holdemania filiformis. It holds 49 reactions.

Boundary reactions, extracellular, both ways: Adenosine; L-Histidine; L-Valine; Mn2+; Folate; Trithionate; Pyridoxol; Thiamin; Nicotinamide; L-Tyrosine; Nitrite; L-Methionine; Thyminose; Deoxycytidine; K+; Mg; L-Proline; Ca2+; L-Leucine; Sulfate; Fe2+; Phosphate; BIOT; PAN; Co2+; Na+; Riboflavin; Nitrate; L-Phenylalanine; Cl-; Citrulline; L-Tryptophan; H2O; H+; Ubiquinol-8; L-Alanine; L-Arginine; L-Asparagine; L-Aspartate; L-Cysteine; L-Glutamine; L-Glutamate; Glycine; L-Isoleucine; L-Lysine; L-Serine; L-Threonine; D-Glucose.

Boundary reactions, cytosol, leaves the system: Biomass.